ISOBILE-BIOSYN in Stanieria cyanosphaera
Subsystem of Stanieria-Cyanosphaera (paromita98/RECONSTRUCTION-OF-GENOME-SCALE-METABOLIC-MODEL), a genome-scale metabolic model of Stanieria cyanosphaera. It holds 8 reactions.

1. 3alpha-Hydroxy-5beta-cholanate:NAD+ oxidoreductase, EC 1.1.1.52
   NAD + Lithocholate <=> H+ + NADH + 3-Oxo-5beta-cholanate  (cytosol)

2. lithocholate dehydrogenase, EC 1.1.1.392
   NADP + Lithocholate <=> H+ + NADPH + 3-Oxo-5beta-cholanate  (cytosol)

3. 3beta-hydroxycholanate 3-dehydrogenase (NAD+) forming isoLCA, EC 1.1.1.391
   NAD + Isolithocholate <=> H+ + NADH + 3-Oxo-5beta-cholanate  (cytosol)

4. 3beta-hydroxycholanate 3-dehydrogenase (NADP+) forming isoLCA, EC 1.1.1.393
   NADP + Isolithocholate <=> H+ + NADPH + 3-Oxo-5beta-cholanate  (cytosol)

5. 3beta-hydroxycholanate 3-dehydrogenase (NAD+) forming isoDCA
   NAD + 3beta,12alpha-dihydroxy-5beta-cholan-24-oate <=> H+ + NADH + (5beta,12alpha)-12-hydroxy-3-oxocholan-24-oate  (cytosol)

6. 3alpha-hydroxycholanate dehydrogenase (NADP+) utilizing DCA, EC 1.1.1.392
   NADP + Deoxycholate <=> H+ + NADPH + (5beta,12alpha)-12-hydroxy-3-oxocholan-24-oate  (cytosol)

7. 3alpha-hydroxycholanate dehydrogenase (NAD+) utilizing DCA, EC 1.1.1.52
   NAD + Deoxycholate <=> H+ + NADH + (5beta,12alpha)-12-hydroxy-3-oxocholan-24-oate  (cytosol)

8. 3beta-hydroxycholanate 3-dehydrogenase (NADP+) forming isoDCA, EC 1.1.1.393
   NADP + 3beta,12alpha-dihydroxy-5beta-cholan-24-oate <=> H+ + NADPH + (5beta,12alpha)-12-hydroxy-3-oxocholan-24-oate  (cytosol)